One subsystem of Escherichia_coli_W3110_SEED_model (yw595/SEED), a genome-scale metabolic model of Escherichia coli str. K-12 substr. W3110: 5 reactions and 4 genes.

1. ATP:L-glutamate 5-phosphotransferase, EC 2.7.2.11
   ATP + L-Glutamate + H+ ⇌ ADP + L-Glutamyl 5-phosphate  (cytosol)
   Genes: peg.231

2. L-Glutamate-5-semialdehyde:NADP+ 5-oxidoreductase (phosphorylationg), EC 1.2.1.41
   NADPH + L-Glutamyl 5-phosphate → NADP + Phosphate + L-Glutamate5-semialdehyde  (cytosol)
   Genes: peg.232

3. L-Proline:NAD+ 5-oxidoreductase, EC 1.5.1.2
   NAD + L-Proline ⇌ NADH + H+ + 1-Pyrroline-5-carboxylate  (cytosol)
   Genes: peg.373

4. L-Proline:NADP+ 5-oxidoreductase, EC 1.5.1.2
   NADP + L-Proline ⇌ NADPH + H+ + 1-Pyrroline-5-carboxylate  (cytosol)
   Genes: peg.373

5. L-Glutamate:NADP+ oxidoreductase (deaminating), EC 1.4.1.4
   H2O + NADP + L-Glutamate ⇌ NADPH + NH3 + 2-Oxoglutarate + H+  (cytosol)
   Genes: peg.1716

Genes: peg.231, peg.373, peg.232, peg.1716

Subsystem: Proline Synthesis